AGORA2 Streptococcus mutans TCI 169: Valine, leucine, and isoleucine metabolism
Organism: Streptococcus mutans TCI 169
23 reactions and 21 genes.

1. (R)-2,3-Dihydroxy-3-methylpentanoate:NADP+ oxidoreductase (23DHMPO), EC 1.1.1.86
   (R)-2,3-Dihydroxy-3-methylpentanoate + NADP+ <=> (R)-3-Hydroxy-3-methyl-2-oxopentanoate + H+ + NADPH  (cytosol)
   Genes: (K91_RS0101005 or ilvC) or (ilvC or K91_RS0101005)
   MetaNetX MNXR83171

2. (S)-2-Aceto-2-hydroxybutanoate isomerase (2AHBUTI), EC 1.1.1.86, 5.4.99.3
   (S)-2-Aceto-2-hydroxybutanoate <=> (R)-3-Hydroxy-3-methyl-2-oxopentanoate  (cytosol)
   Genes: (K91_RS0101005 or ilvC) or (ilvC or K91_RS0101005)
   MetaNetX MNXR76597

3. dihydroxy-acid dehydratase (2,3-dihydroxy-3-methylbutanoate) (DHAD1), EC 4.2.1.9
   (R)-2,3-Dihydroxy-3-methylbutanoate => 3-methyl-2-oxobutanoate + H2O  (cytosol)
   Genes: K91_RS0109590 or WP_002265627.1
   MetaNetX MNXR68691

4. 3-methyl-2-oxobutanoate synthase (3MOBS), EC 2.3.3.13, 4.1.3.12
   3-Carboxy-3-hydroxy-4-methylpentanoate + CoA + H+ <=> 3-methyl-2-oxobutanoate + Acetyl-CoA + H2O  (cytosol)
   Genes: K91_RS0106255 or I6L88_RS02730
   MetaNetX MNXR3135

5. Valine Transaminase (VALTA), EC 2.6.1.42, 2.6.1.6
   2-Oxoglutarate + L-valine <=> 3-methyl-2-oxobutanoate + L-glutamate  (cytosol)
   Genes: K91_RS0105450
   KEGG R01214; MetaNetX MNXR96230

6. Isoleucine Transaminase (ILETA), EC 2.6.1.42
   2-Oxoglutarate + L-isoleucine <=> 3-methyl-2-oxopentanoate + L-glutamate  (cytosol)
   Genes: K91_RS0105450
   Rhea 24804; KEGG R02199; MetaNetX MNXR96228

7. 2-oxoisovalerate dehydrogenase (acylating; 3-methyl-2-oxopentanoate) (OIVD3), EC 1.2.1.25
   3-methyl-2-oxopentanoate + CoA + NAD+ => 2-methylbutanoyl-CoA(4-) + CO2 + NADH  (cytosol)
   MetaNetX MNXR79602

8. Leucine Transaminase (LEUTA), EC 2.6.1.42, 2.6.1.6, 2.6.1.67
   2-Oxoglutarate + L-leucine <=> 4-methyl-2-oxopentanoate + L-glutamate  (cytosol)
   Genes: K91_RS0105450
   Rhea 18324; KEGG R01090; MetaNetX MNXR96229

9. 2-oxoisovalerate dehydrogenase (acylating; 4-methyl-2-oxopentaoate) (OIVD1r), EC 1.2.1.25
   4-methyl-2-oxopentanoate + CoA + NAD+ <=> CO2 + Isovaleryl-CoA + NADH  (cytosol)
   MetaNetX MNXR3955

10. Dihydroxy-acid dehydratase (2,3-dihydroxy-3-methylpentanoate) (DHAD2), EC 4.2.1.9
   (R)-2,3-Dihydroxy-3-methylpentanoate => 3-methyl-2-oxopentanoate + H2O  (cytosol)
   Genes: K91_RS0109590 or WP_002265627.1
   MetaNetX MNXR79704

11. (2R,3S)-3-methylmalate:NAD+ oxidoreductase (IPMD2)
   D-erythro-3-Methylmalate + NAD+ => 2-Oxobutanoate + CO2 + NADH  (cytosol)
   Genes: K91_RS0106250 or WP_002262707.1

12. (S)-2-Aceto-2-hydroxybutanoate pyruvate-lyase (carboxylating) (ACHBPL), EC 2.2.1.6
   2-Oxobutanoate + Hydroxy ethyl Thiamin diphosphate <=> (S)-2-Aceto-2-hydroxybutanoate + Thiamine diphosphate  (cytosol)
   Genes: (K91_RS0100995 and (K91_RS0101000 or ilvN)) or (WP_002263092.1 or I6L88_RS07820)
   MetaNetX MNXR79679

13. pyruvatethiamin diphosphate acetaldehydetransferase (ACLS_a), EC 2.2.1.6
   H+ + Pyruvate + Thiamine diphosphate => CO2 + Hydroxy ethyl Thiamin diphosphate  (cytosol)
   Genes: ((ilvN or K91_RS0101000) and K91_RS0100995) or K91_RS0106575 or (K91_RS0106450 and K91_RS0106445) or (WP_002263092.1 or I6L88_RS07820)
   MetaNetX MNXR73600

14. 2-Acetolactate pyruvate-lyase (carboxylating) (ACLS_b), EC 2.2.1.6
   (S)-2-Acetolactate + Thiamine diphosphate <=> Hydroxy ethyl Thiamin diphosphate + Pyruvate  (cytosol)
   Genes: ((K91_RS0101000 or ilvN) and K91_RS0100995) or K91_RS0106575 or (I6L88_RS07820 or WP_002263092.1)
   MetaNetX MNXR70454

15. acetolactate synthase (ACLS), EC 2.2.1.6
   H+ + 2 Pyruvate => (S)-2-Acetolactate + CO2  (cytosol)
   Genes: I6L88_RS07820 or WP_002263092.1
   MetaNetX MNXR68259

16. (S)-2-Acetolactate isomerase (ALACI), EC 5.4.99.3, 1.1.1.86
   (S)-2-Acetolactate <=> 2-Oxo-3-hydroxyisovalerate  (cytosol)
   Genes: K91_RS0101005 or ilvC
   MetaNetX MNXR74397

17. ketol-acid reductoisomerase (2,3-dihydroxy-3-methylbutanoate) (KARA3), EC 1.1.1.86
   (R)-2,3-Dihydroxy-3-methylbutanoate + NADP+ <=> 2-Oxo-3-hydroxyisovalerate + H+ + NADPH  (cytosol)
   Genes: (ilvC or K91_RS0101005) or (K91_RS0101005 or ilvC)
   MetaNetX MNXR74267

18. ketol-acid reductoisomerase (2,3-dihydroxy-3-methylbutanoate) (KARA1), EC 1.1.1.86
   (R)-2,3-Dihydroxy-3-methylbutanoate + NADP+ <=> (S)-2-Acetolactate + H+ + NADPH  (cytosol)
   Genes: (K91_RS0101005 or ilvC) or (K91_RS0101005 or ilvC)
   MetaNetX MNXR69294

19. Lipoamide synthase (LPAMS), EC 1.2.4.1
   S-Acetyldihydrolipoamide + Thiamine diphosphate => Hydroxy ethyl Thiamin diphosphate + lipoamide  (cytosol)
   Genes: K91_RS0106445 and K91_RS0106450
   MetaNetX MNXR79609

20. 3-isopropylmalate dehydrogenase (EC 1.1.1.85) (IPMDr)
   3-Carboxy-2-hydroxy-4-methylpentanoate + NAD+ <=> 3-Carboxy-4-methyl-2-oxopentanoate + H+ + NADH  (cytosol)
   Genes: (K91_RS0106250 or WP_002262707.1) or (WP_002262707.1 or K91_RS0106250)
   MetaNetX MNXR3132

21. 2-Oxo-4-methyl-3-carboxypentanoate decarboxylation (OMCDC), EC 1.1.1.85
   3-Carboxy-4-methyl-2-oxopentanoate + H+ => 4-methyl-2-oxopentanoate + CO2  (cytosol)
   Genes: K91_RS0106250 or WP_002262707.1
   MetaNetX MNXR3962

22. 3-isopropylmalate dehydratase (IPPMIa), EC 4.2.1.33
   3-Carboxy-2-hydroxy-4-methylpentanoate <=> 2-Isopropylmaleate + H2O  (cytosol)
   Genes: (K91_RS0106240 or leuD) or (leuC or K91_RS0106245) or ((K91_RS0106240 or leuD) and (K91_RS0106245 or leuC))
   MetaNetX MNXR3134

23. 2-isopropylmalate hydratase (IPPMIb), EC 4.2.1.33
   2-Isopropylmaleate + H2O <=> 3-Carboxy-3-hydroxy-4-methylpentanoate  (cytosol)
   Genes: (leuD or K91_RS0106240) or (leuC or K91_RS0106245) or ((leuD or K91_RS0106240) and (leuC or K91_RS0106245))
   MetaNetX MNXR3133

Genes: K91_RS0101005, ilvC, K91_RS0106255, I6L88_RS02730, K91_RS0100995, K91_RS0101000, ilvN, WP_002263092.1, I6L88_RS07820, K91_RS0106575, K91_RS0106450, K91_RS0106445, K91_RS0109590, WP_002265627.1, K91_RS0105450, K91_RS0106250, WP_002262707.1, K91_RS0106240, leuD, leuC, K91_RS0106245